A KEGG organism pathway
Organism: Campylobacter jejuni subsp. doylei 269.97 (Prokaryotes > Bacteria > Campylobacterota > Campylobacter)
The steps and any description are KEGG's general ones. This genome's genes are matched to them by orthology.

[Reactions]
Succinate + Quinone => Fumarate + Hydroquinone. Quinone + Succinate <=> Hydroquinone + Fumarate (R02164, EC 1.3.5.1). Catalysed by succinate dehydrogenase flavoprotein subunit: frdA (JJD26997_1548); succinate dehydrogenase iron-sulfur subunit: frdB (JJD26997_1547); succinate dehydrogenase subunit C: frdC (JJD26997_1549).
Ubiquinone + NADH + H+ => Ubiquinol + NAD+. Ubiquinone + NADH + H+ + 4 H+ <=> Ubiquinol + NAD+ + 4 H+ (R11945, EC 7.1.1.2). Catalysed by NADH-quinone oxidoreductase subunit A: nuoA (JJD26997_1930); NADH-quinone oxidoreductase subunit B: nuoB (JJD26997_1929); NADH-quinone oxidoreductase subunit C: nuoC (JJD26997_1928); NADH-quinone oxidoreductase subunit D: nuoD (JJD26997_1927); NADH-quinone oxidoreductase subunit E: JJD26997_1926; NADH-quinone oxidoreductase subunit F: JJD26997_1925; NADH-quinone oxidoreductase subunit G: nuoG (JJD26997_1924); NADH-quinone oxidoreductase subunit H: nuoH (JJD26997_1923); NADH-quinone oxidoreductase subunit I: nuoI (JJD26997_1922); NADH-quinone oxidoreductase subunit J: nuoJ (JJD26997_1921); NADH-quinone oxidoreductase subunit K: nuoK (JJD26997_1920); NADH-quinone oxidoreductase subunit L: nuoL (JJD26997_1919); NADH-quinone oxidoreductase subunit M: nuoM (JJD26997_1918); NADH-quinone oxidoreductase subunit N: nuoN (JJD26997_1917).

[Other genes on the map]
petA (JJD26997_0543): ubiquinol--cytochrome c reductase, iron-sulfur subunit [K00411; EC 7.1.1.8]
petB (JJD26997_0544): ubiquinol--cytochrome c reductase, cytochrome b subunit [K00412]
petC (JJD26997_0545): ubiquinol--cytochrome c reductase, cytochrome c1 subunit [K00413]
ccoN (JJD26997_1836): cytochrome c oxidase, cbb3-type, subunit I [K00404; EC 7.1.1.9]
ccoO (JJD26997_1835): cytochrome c oxidase, cbb3-type, subunit II [K00405]
ccoQ (JJD26997_1834): cytochrome c oxidase, cbb3-type, subunit IV [K00407]
ccoP (JJD26997_1833): cytochrome c oxidase, cbb3-type, subunit III [K00406]
cydA (JJD26997_0090): cytochrome d ubiquinol oxidase, subunit I [K00425; EC 7.1.1.7]
cydB (JJD26997_0091): cytochrome d ubiquinol oxidase, subunit II [K00426; EC 7.1.1.7]
cyf (JJD26997_0575): cytochrome c553 [K08738]
atpA (JJD26997_0112): ATP synthase F1, alpha subunit [K02111; EC 7.1.2.2, 7.2.2.1]
atpD (JJD26997_0114): ATP synthase F1, beta subunit [K02112; EC 7.1.2.2, 7.2.2.1]
atpG (JJD26997_0113): ATP synthase F1, gamma subunit [K02115]
atpH (JJD26997_0111): ATP synthase F1, delta subunit [K02113]
atpC (JJD26997_0115): ATP synthase F1, epsilon subunit [K02114]
atpB (JJD26997_0526): ATP synthase F0, A subunit [K02108]
JJD26997_0109: ATP synthase F0, B' subunit [K02109]
JJD26997_0110: ATP synthase F0, B' subunit [K02109]
atpE (JJD26997_0878): ATP synthase F0, C subunit [K02110]
ppa (JJD26997_1361): inorganic pyrophosphatase [K01507; EC 3.6.1.1]
ppk (JJD26997_0339): polyphosphate kinase [K00937; EC 2.7.4.1]

[Compounds on the reference map, across all species]
H2O; ATP; NAD+; NADH; Oxygen; ADP; Orthophosphate; Diphosphate; Succinate; H+; Fumarate; Triphosphate

Name of this pathway: Oxidative phosphorylation - Campylobacter jejuni subsp. doylei 269.97
KEGG pathway cjd00190
Class: Metabolism > Energy metabolism

[Modules complete in this genome]
Cytochrome c oxidase, cbb3-type (M00156)
NADH:quinone oxidoreductase, prokaryotes (M00144)
Cytochrome bc1 complex respiratory unit (M00151)
F-type ATPase, prokaryotes and chloroplasts (M00157)
